Purine catabolism in Klebsiella pneumoniae pneumoniae MGH78578
Subsystem of AGORA2 Klebsiella pneumoniae pneumoniae MGH78578, a genome-scale metabolic model of Klebsiella pneumoniae pneumoniae MGH78578, version 2.01. It holds 12 reactions and 12 genes.
Reactions are grouped by the subsystem they have in other AGORA2 strains.

1. 5aizc decarboxylase (5AIZCDC), EC 4.1.1.21
   5-amino-1-(5-phospho-D-ribosyl)imidazole-4-carboxylate + H+ => 5-amino-1-(5-phospho-D-ribosyl)imidazole + CO2  (cytoplasm)
   Genes: 272620.3.peg.483 and 272620.3.peg.484
   MetaNetX MNXR81638

2. Adenosine Deaminase (ADA), EC 3.5.4.4
   Adenosine + H2O + H+ => Inosine + Ammonium  (cytoplasm)
   Genes: 272620.3.peg.1972
   Rhea 24411; KEGG R01560; MetaNetX MNXR95432

3. Purine-Nucleoside Phosphorylase (Inosine) (PUNP5), EC 2.4.2.1, 2.4.2.15
   Inosine + phosphate <=> Hypoxanthine + alpha-D-Ribose 1-phosphate  (cytoplasm)
   Genes: 272620.3.peg.4852
   Rhea 27649; KEGG R01863; MetaNetX MNXR103347

4. Purine-Nucleoside Phosphorylase (Deoxyinosine) (PUNP6), EC 2.4.2.1, 2.4.2.4
   Deoxyinosine + phosphate <=> 2-Deoxy-D-ribose 1-phosphate + Hypoxanthine  (cytoplasm)
   Genes: 272620.3.peg.4852
   Rhea 27753; KEGG R02748; MetaNetX MNXR103348

5. Purine-Nucleoside Phosphorylase (Deoxyadenosine) (PUNP2), EC 2.4.2.1
   2-deoxyadenosine + phosphate <=> 2-Deoxy-D-ribose 1-phosphate + Adenine  (cytoplasm)
   Genes: 272620.3.peg.4852
   Rhea 27745; KEGG R02557; MetaNetX MNXR103344

6. Purine-Nucleoside Phosphorylase (Deoxyguanosine) (PUNP4), EC 2.4.2.1, 2.4.2.4
   Deoxyguanosine + phosphate <=> 2-Deoxy-D-ribose 1-phosphate + Guanine  (cytoplasm)
   Genes: 272620.3.peg.4852
   Rhea 27741; KEGG R01969; MetaNetX MNXR103346

7. Guanine Deaminase (GUAD), EC 3.5.4.3
   Guanine + H2O + H+ => Ammonium + Xanthine  (cytoplasm)
   Genes: 272620.3.peg.1800
   Rhea 14668; KEGG R01676; MetaNetX MNXR100464

8. xanthine phosphoribosyltransferase (XPPT), EC 2.4.2.22, 2.4.2.8
   5-Phospho-alpha-D-ribose 1-diphosphate + Xanthine => Diphosphate + Xanthosine 5-phosphate  (cytoplasm)
   Genes: 272620.3.peg.135 or 272620.3.peg.249
   KEGG R02142; MetaNetX MNXR105243

9. Purine-Nucleoside Phosphorylase (Guanosine) (PUNP3), EC 2.4.2.1, 2.4.2.15
   Guanosine + phosphate <=> Guanine + alpha-D-Ribose 1-phosphate  (cytoplasm)
   Genes: 272620.3.peg.4852
   Rhea 13236; KEGG R02147; MetaNetX MNXR103345

10. adenosine hydrolase (ADNUC), EC 3.2.2.8
   Adenosine + H2O => Adenine + D-ribose  (cytoplasm)
   Genes: 272620.3.peg.1923 or 272620.3.peg.24
   MetaNetX MNXR68287

11. 5-Nucleotidase (IMP) (NTD11), EC 3.1.3.5, 3.1.3.99
   H2O + IMP => Inosine + phosphate  (cytoplasm)
   Genes: 272620.3.peg.4278 or 272620.3.peg.467
   Rhea 27721; KEGG R01126; MetaNetX MNXR102030

12. urate[c]:oxygen oxidoreductase (URAOX), EC 1.7.3.3
   H2O + O2 + Urate => 5-Hydroxyisourate + Hydrogen peroxide  (cytoplasm)
   Genes: 272620.3.peg.1681
   MetaNetX MNXR7357